One subsystem of KBase model GCF_000010285.1, a genome-scale metabolic model of Kocuria rhizophila DC2201: 17 reactions and 9 genes.
The model file names no subsystems; reactions are grouped by the subsystem or pathway that their identifiers have in BiGG, VMH, KEGG or MetaCyc, so a group may be only a fragment of its pathway.

1. (S)-3-Hydroxyhexadecanoyl-CoA:NAD+ oxidoreductase, EC 1.1.1.211, 1.1.1.35
   NAD + (S)-3-Hydroxyhexadecanoyl-CoA ⇌ NADH + H+ + 3-Oxopalmitoyl-CoA  (cytosol)
   Genes: KRH_RS10380 and KRH_RS09685 and KRH_RS00885 and KRH_RS02470
   KEGG R04737

2. myristoyl-CoA:acetylCoA C-myristoyltransferase, EC 2.3.1.155, 2.3.1.16
   Acetyl-CoA + Myristoyl-CoA ⇌ CoA + 3-Oxopalmitoyl-CoA  (cytosol)
   Genes: KRH_RS08255 and KRH_RS01145 and KRH_RS01115
   KEGG R03991

3. Hexanoyl-CoA:acetyl-CoA C-acyltransferase, EC 2.3.1.16
   Acetyl-CoA + Hexanoyl-CoA ⇌ CoA + 3-Oxooctanoyl-CoA  (cytosol)
   Genes: KRH_RS08255 and KRH_RS01145 and KRH_RS01115
   KEGG R04747

4. (S)-Hydroxyoctanoyl-CoA:NAD+ oxidoreductase, EC 1.1.1.211, 1.1.1.35
   NAD + (S)-Hydroxyoctanoyl-CoA ⇌ NADH + H+ + 3-Oxooctanoyl-CoA  (cytosol)
   Genes: KRH_RS10380 and KRH_RS09685 and KRH_RS00885 and KRH_RS02470
   KEGG R04745

5. (S)-Hydroxydecanoyl-CoA hydro-lyase, EC 4.2.1.17, 4.2.1.74
   (S)-Hydroxydecanoyl-CoA ⇌ H2O + (2E)-Decenoyl-CoA  (cytosol)
   Genes: KRH_RS09695 and KRH_RS02475 and KRH_RS10380
   KEGG R04744

6. (S)-3-Hydroxydodecanoyl-CoA hydro-lyase, EC 4.2.1.17, 4.2.1.74
   (S)-3-Hydroxydodecanoyl-CoA ⇌ H2O + (2E)-Dodecenoyl-CoA  (cytosol)
   Genes: KRH_RS09695 and KRH_RS02475 and KRH_RS10380
   KEGG R04170

7. (S)-3-Hydroxytetradecanoyl-CoA:NAD+ oxidoreductase, EC 1.1.1.211, 1.1.1.35
   NAD + (S)-3-Hydroxytetradecanoyl-CoA ⇌ NADH + H+ + 3-Oxotetradecanoyl-CoA  (cytosol)
   Genes: KRH_RS10380 and KRH_RS09685 and KRH_RS00885 and KRH_RS02470
   KEGG R04739

8. Lauroyl-CoA:acetyl-CoA C-acyltransferase, EC 2.3.1.16
   Acetyl-CoA + Lauroyl-CoA ⇌ CoA + 3-Oxotetradecanoyl-CoA  (cytosol)
   Genes: KRH_RS08255 and KRH_RS01145 and KRH_RS01115
   KEGG R03858

9. (S)-3-Hydroxyhexadecanoyl-CoA hydro-lyase, EC 4.2.1.17, 4.2.1.74
   (S)-3-Hydroxyhexadecanoyl-CoA ⇌ H2O + (2E)-Hexadecenoyl-CoA  (cytosol)
   Genes: KRH_RS09695 and KRH_RS02475 and KRH_RS10380
   KEGG R04738

10. (S)-Hydroxydecanoyl-CoA:NAD+ oxidoreductase, EC 1.1.1.211, 1.1.1.35
   NAD + (S)-Hydroxydecanoyl-CoA ⇌ NADH + H+ + 3-Oxodecanoyl-CoA  (cytosol)
   Genes: KRH_RS10380 and KRH_RS09685 and KRH_RS00885 and KRH_RS02470
   KEGG R04743

11. Octanoyl-CoA:acetyl-CoA C-acyltransferase, EC 2.3.1.16
   Acetyl-CoA + Octanoyl-CoA ⇌ CoA + 3-Oxodecanoyl-CoA  (cytosol)
   Genes: KRH_RS08255 and KRH_RS01145 and KRH_RS01115
   KEGG R03778

12. (S)-Hydroxyoctanoyl-CoA hydro-lyase, EC 4.2.1.17, 4.2.1.74
   (S)-Hydroxyoctanoyl-CoA ⇌ H2O + (2E)-Octenoyl-CoA  (cytosol)
   Genes: KRH_RS09695 and KRH_RS02475 and KRH_RS10380
   KEGG R04746

13. Decanoyl-CoA:acetyl-CoA C-acyltransferase, EC 2.3.1.16
   Acetyl-CoA + Decanoyl-CoA ⇌ CoA + 3-Oxododecanoyl-CoA  (cytosol)
   Genes: KRH_RS08255 and KRH_RS01145 and KRH_RS01115
   KEGG R04742

14. (S)-3-Hydroxydodecanoyl-CoA:NAD+ oxidoreductase, EC 1.1.1.211, 1.1.1.35
   NAD + (S)-3-Hydroxydodecanoyl-CoA ⇌ NADH + H+ + 3-Oxododecanoyl-CoA  (cytosol)
   Genes: KRH_RS10380 and KRH_RS09685 and KRH_RS00885 and KRH_RS02470
   KEGG R04741

15. (S)-Hydroxyhexanoyl-CoA:NAD+ oxidoreductase, EC 1.1.1.211, 1.1.1.35
   NAD + (S)-Hydroxyhexanoyl-CoA ⇌ NADH + H+ + 3-Oxohexanoyl-CoA  (cytosol)
   Genes: KRH_RS10380 and KRH_RS09685 and KRH_RS00885 and KRH_RS02470
   KEGG R04748

16. butanoyl-CoA:acetyl-CoA C-butanoyltransferase, EC 2.3.1.16, 2.3.1.9
   Acetyl-CoA + Butyryl-CoA ⇌ CoA + 3-Oxohexanoyl-CoA  (cytosol)
   Genes: (KRH_RS08255 and KRH_RS01145 and KRH_RS01115) or (KRH_RS08255 and KRH_RS01145 and KRH_RS01115)
   KEGG R01177

17. (S)-3-Hydroxytetradecanoyl-CoA hydro-lyase, EC 4.2.1.17, 4.2.1.74
   (S)-3-Hydroxytetradecanoyl-CoA ⇌ H2O + (2E)-Tetradecenoyl-CoA  (cytosol)
   Genes: KRH_RS09695 and KRH_RS02475 and KRH_RS10380
   KEGG R04740

Genes: KRH_RS10380, KRH_RS09685, KRH_RS00885, KRH_RS02470, KRH_RS08255, KRH_RS01145, KRH_RS01115, KRH_RS09695, KRH_RS02475

Subsystem: Fatty acid elongation